One subsystem of EMBL GEMs Actinomyces polynesiensis MS2, a genome-scale metabolic model of Actinomyces polynesiensis MS2: 3 reactions and 4 genes.
The model file names no subsystems; reactions are grouped by the subsystem or pathway that their identifiers have in BiGG, VMH, KEGG or MetaCyc, so a group may be only a fragment of its pathway.

- L-Glutamine + H2O -> L-Glutamate + Ammonium in the cytosol. Glutaminase (EC 6.3.5.5), encoded by WP_052450784.1.
- L-Glutamate + H2O + NADP+ <-> 2-Oxoglutarate + H+ + NADPH + Ammonium in the cytosol. Glutamate dehydrogenase (NADP) (EC 1.4.1.4), encoded by WP_043536314.1.
- 2-Oxoglutarate + L-Glutamine + H+ + NADPH -> 2 L-Glutamate + NADP+ in the cytosol. Glutamate synthase (NADPH) (EC 1.4.1.13), encoded by WP_043535076.1 and WP_043535077.1.

Genes: WP_043536314.1, WP_052450784.1, WP_043535076.1, WP_043535077.1

Subsystem: Glutamate metabolism